Riboflavin metabolism in Lactobacillus rhamnosus ATCC 8530
Subsystem of Path2Models BMID000000142550, a genome-scale metabolic model of Lactobacillus rhamnosus ATCC 8530. It holds 3 reactions and 1 gene.
The model assigns no subsystems; reactions are grouped by the KEGG pathway of their KEGG reaction, so a group may be only a fragment of its pathway. Arrows are two-way because the pipeline did not curate directions.

reaction | equation | compartment | EC | gene rule | PMID
ATP:FMN adenylyltransferase | H(+) + ATP + flavin mononucleotide <-> diphosphate(3-) + FAD | intracellular | 2.7.7.2 | LRHK_1579 | -
ATP:riboflavin 5'-phosphotransferase | H(+) + flavin mononucleotide + ADP <-> riboflavin + ATP | intracellular | 2.7.1.26 | LRHK_1579 | -
CTP:riboflavin 5'-phosphotransferase | H(+) + CDP + flavin mononucleotide <-> riboflavin + CTP(3-) | intracellular | 2.7.1.161 | LRHK_1579 | -